Protein export - Enterococcus faecalis OG1RF
KEGG pathway efi03060
Organism: Enterococcus faecalis OG1RF (Prokaryotes > Bacteria > Bacilli > Enterococcus)
Projected from a reference pathway through KEGG orthologs, so not all of it need apply to this organism.
Class: Genetic Information Processing > Folding, sorting and degradation

The protein export is the active transport of proteins from the cytoplasm to the exterior of the cell, or to the periplasmic compartment in Gram-negative bacteria. The sec dependent pathway is the general protein export system that transports newly synthesized proteins into or across the cell membrane. The translocation channel is formed from a conserved trimeric membrane protein complex, called the Sec61/SecY complex. The twin-arginine translocation (Tat) pathway is another protein transport system that transports folded proteins in bacteria, archaea, and chloroplasts. Many Tat systems comprise three functionally different membrane proteins, TatA, TatB, and TatC, but TatA and TatE seem to have overlapping functions, with TatA having by far the more important role.

## Genes
  secY (OG1RF_10171): preprotein translocase subunit SecY [K03076]
  secE (OG1RF_12093): preprotein translocase [K03073]
  secG (OG1RF_11996): preprotein translocase subunit SecG [K03075]
  OG1RF_10625: preprotein translocase, YajC subunit [K03210]
  OG1RF_11837: Oxa1 family cytochrome oxidase biogenesis protein [K03217]
  spoIIIJ (OG1RF_12576): stage III sporulation protein J [K03217]
  secA (OG1RF_11476): preprotein translocase subunit SecA [K03070; EC 7.4.2.8]
  ffh (OG1RF_11411): signal recognition particle protein [K03106; EC 3.6.5.4]
  OG1RF_nc10029: Bacterial signal recognition particle RNA [K01983]
  ftsY (OG1RF_12362): cell division protein FtsY [K03110]
  OG1RF_10584: signal peptidase I [K03100; EC 3.4.21.89]
  lepB (OG1RF_10889): signal peptidase I LepB [K03100; EC 3.4.21.89]
  sipV (OG1RF_11391): signal peptidase I [K03100; EC 3.4.21.89]
  lepB2 (OG1RF_12342): signal peptidase I LepB [K03100; EC 3.4.21.89]
  lspA (OG1RF_11434): signal peptidase II [K03101; EC 3.4.23.36]
